Cardiolipin Biosynthesis CL(10:0/14:0/22:1(9Z)/24:0) (PW004248)

Organism: Saccharomyces cerevisiae S288C
Source: YMDB

Proteins:
Probable 1-acyl-sn-glycerol-3-phosphate acyltransferase (SLC1, YDL052C, P33333); Glycerol-3-phosphate O-acyltransferase 1 (GPT1, YBL011W, P32784); Glycerol-3-phosphate O-acyltransferase 2 (GPT2, YKR067W, P36148); Lysophospholipid acyltransferase (ALE1, YOR175C, Q08548); CDP-diacylglycerol--glycerol-3-phosphate 3-phosphatidyltransferase (PGS1, YCL004W, P25578); Phosphatidate cytidylyltransferase (CDS1, YBR029C, P38221); Cardiolipin synthase (CRD1, YDL142C, Q07560); Lipase 5 (TGL5, YOR081C, Q12043); Lipase 4 (TGL4, YKR089C, P36165); Phosphatidylglycerophosphatase GEP4, mitochondrial (GEP4, YHR100C, P38812); Taz1p (N1NWI7); Cld1p (N1P9W4); Mitochondrial distribution and morphology protein 35 (MDM35, YKL053C-A, O60200); Mitochondrial distribution and morphology protein 10 (MDM10, YAL010C, P18409); Maintenance of mitochondrial morphology protein 1 (MMM1, YLL006W, P41800); Mitochondrial distribution and morphology protein 34 (MDM34, YGL219C, P53083); Phosphatidate cytidylyltransferase, mitochondrial (TAM41, YGR046W, P53230); Protein UPS1, mitochondrial (UPS1, YLR193C, Q05776); Lysophosphatidic acid:oleoyl-CoA acyltransferase 1 (LOA1, YPR139C, Q06508); Mitochondrial distribution and morphology protein 12 (MDM12, YOL009C, Q92328)

Metabolites:
Coenzyme A; Glycerol 3-phosphate; Pyrophosphate; LPA(16:0/0:0); Cytidine triphosphate; Palmityl-CoA; Dihydroxyacetone phosphate; Cytidine monophosphate; NADPH; NADP; hexadec-2-enoyl-CoA; palmitoyl-CoA; hydron; water; phosphate; PA(16:0/16:1(9Z)); CL(10:0/14:0/22:1(9Z)/24:0); 1-MLCL(0:0/16:0/16:0/16:0); 2-MLCL(16:0/16:0/16:0/0:0); CDP-DG(10:0/14:0); CDP-DG(22:1(9Z)/24:0); PA(10:0/14:0); PGP(16:0/16:0); PG(16:0/16:0); Glycerone phosphate

Reactions of these enzymes among the pathway's metabolites:
1. PA(10:0/14:0) + Hydrogen Ion + Cytidine triphosphate => Pyrophosphate + CDP-DG(10:0/14:0); enzyme: Phosphatidate cytidylyltransferase (CDS1), Phosphatidate cytidylyltransferase, mitochondrial (TAM41)
2. CDP-DG(10:0/14:0) + Glycerol 3-phosphate => PGP(16:0/16:0) + Hydrogen Ion + Cytidine monophosphate; enzyme: CDP-diacylglycerol--glycerol-3-phosphate 3-phosphatidyltransferase (PGS1)
3. PGP(16:0/16:0) + water => phosphate + PG(16:0/16:0); enzyme: Phosphatidylglycerophosphatase GEP4, mitochondrial (GEP4)
4. PG(16:0/16:0) + CDP-DG(22:1(9Z)/24:0) => Cytidine monophosphate + Hydrogen Ion + CL(10:0/14:0/22:1(9Z)/24:0); enzyme: Cardiolipin synthase (CRD1)
5. CL(10:0/14:0/22:1(9Z)/24:0) => 1-MLCL(0:0/16:0/16:0/16:0); enzyme: Cld1p (N1P9W4)
6. 2-MLCL(16:0/16:0/16:0/0:0) => CL(10:0/14:0/22:1(9Z)/24:0); enzyme: Taz1p (N1NWI7)